SRR9220502.asm1 (Gibbons-Lab/2021_microbiome_course_data): Cysteine Metabolism
Organism: an organism or community that the file does not name
20 reactions and 38 genes.
The model file names no subsystems; reactions are grouped by the subsystem or pathway that their identifiers have in BiGG, VMH, KEGG or MetaCyc, so a group may be only a fragment of its pathway.

- 3-Sulfino-L-alanine + 2-Oxoglutarate + H+ <=> 3-Sulfinopyruvate + L-Glutamate in the cytosol. 3-sulfino-alanine transaminase (irreversible) (EC 2.6.1.1), encoded by k141_123_48 or k141_77_27 or k141_80_61.
- Cys Gly + H2O => L-Cysteine + Glycine in the cytosol. Alanyl aminopeptidase (cys-gly) (EC 3.4.11.1, 3.4.11.2, 3.4.11.23, 3.4.13.-, 3.4.13.18), encoded by k141_116_121 or k141_116_261 or k141_116_268 or k141_128_12 or k141_65_123 or k141_80_65 or (k141_108_189 and k141_65_123).
- L-Cysteine + H2O => Hydrogen sulfide + Ammonium + Pyruvate in the cytosol. Cysteine Desulfhydrase (EC 4.4.1.1, 4.4.1.28, 4.4.1.8), encoded by k141_106_8 or k141_30_348 or k141_30_56 or k141_35_116 or k141_49_48 or k141_81_72.
- O-Acetyl-L-serine + Hydrogen sulfide => Acetate + L-Cysteine + H+ in the cytosol. Cysteine synthase (EC 2.5.1.47, 2.5.1.65), encoded by k141_116_140 or k141_116_146.
- L-Cysteine <=> L-Alanine + Sulfur in the cytosol. Cysteine desulfurase, encoded by k141_116_268.
- 2-Oxoglutarate + L-Cysteine => L-Glutamate + Mercaptopyruvate in the cytosol. Cysteine transaminase (EC 2.6.1.1, 2.6.1.3), encoded by k141_116_40 or k141_123_48 or k141_77_27 or k141_80_61.
- Hydrogen cyanide + Mercaptopyruvate => H+ + Pyruvate + Thiocyanate in the cytosol. 3-mercaptopyruvate sulfurtransferase (EC 2.8.1.2), encoded by k141_116_259 or k141_30_213.
- O-Acetyl-L-serine + Hydrogen sulfide => Acetate + L-Cysteine + H+ in the cytosol. Cysteine synthase (EC 2.5.1.47, 2.5.1.65), encoded by k141_116_140.
- 3-Sulfino-L-alanine + 2-Oxoglutarate + H+ => 3-Sulfinopyruvate + L-Glutamate in the cytosol. ASPA2, encoded by k141_116_40.
- D-Cysteine + H2O => Hydrogen sulfide + Ammonium + Pyruvate in the cytosol. D-cysteine desulfhydrase (EC 4.4.1.15), encoded by k141_30_56.
- ATP + GTP + H2O + Sulfate => Adenosine 5'-phosphosulfate + GDP + Phosphate + Diphosphate in the cytosol. Sulfate adenyltransferase (EC 2.7.7.4), encoded by k141_35_418 and k141_35_419.
- Adenosine 5'-phosphosulfate + ATP => ADP + H+ + 3'-Phosphoadenylyl sulfate in the cytosol. Adenylyl-sulfate kinase (EC 2.7.1.25), encoded by k141_35_419 or k141_35_420 or (k141_35_418 and k141_35_419).
- 3'-Phosphoadenylyl sulfate + Reduced thioredoxin => 2 H+ + Adenosine 3',5'-bisphosphate + Sulfite + Oxidized thioredoxin in the cytosol. Phosphoadenylyl-sulfate reductase (thioredoxin) (EC 1.8.4.8), encoded by k141_118_127 or k141_35_407 or k141_39_17 or k141_69_48 or k141_98_6 or (k141_35_407 and k141_39_17) or (k141_35_407 and k141_98_6).
- H2O + Adenosine 3',5'-bisphosphate => AMP + Phosphate in the cytosol. 3',5'-bisphosphate nucleotidase (EC 3.1.3.7, 3.1.3.97), encoded by k141_35_426 or k141_99_12.
- 5 H+ + 3 Nicotinamide adenine dinucleotide phosphate - reduced + Sulfite => 3 H2O + Hydrogen sulfide + 3 Nicotinamide adenine dinucleotide phosphate in the cytosol. Sulfite reductase (NADPH2) (EC 1.8.1.2), encoded by k141_35_405 or k141_35_406 or (k141_35_405 and k141_35_406).
- Glutaredoxin (reduced) + 3'-Phosphoadenylyl sulfate => Glutaredoxin (oxidized) + 2 H+ + Adenosine 3',5'-bisphosphate + Sulfite in the cytosol. Phosphoadenylyl-sulfate reductase (glutaredoxin) (EC 1.8.4.8), encoded by k141_30_315 or k141_35_407 or k141_54_38 or k141_94_75 or (k141_18_37 and k141_35_407) or (k141_30_315 and k141_35_407) or (k141_35_407 and k141_54_38) or (k141_35_407 and k141_94_75).
- Acetyl-CoA + L-Serine <=> O-Acetyl-L-serine + Coenzyme A in the cytosol. Serine O-acetyltransferase (EC 2.3.1.30), encoded by k141_94_78.
- O-Acetyl-L-serine + Reduced thioredoxin + Thiosulfate => Acetate + L-Cysteine + H+ + Sulfite + Oxidized thioredoxin in the cytosol. Cysteine synthase  Thiosulfate (EC 2.5.1.47, 2.5.1.49, 4.2.99.8), encoded by k141_116_140 or k141_116_146.
- O-Acetyl-L-serine + Thiosulfate => Acetate + S-Sulfo-L-cysteine in the cytosol. O-acetyl-L-serine sulfhydrylase (EC 2.5.1.47), encoded by k141_116_140 or k141_116_146 or k141_81_72.
- 2 Reduced glutathione + S-Sulfo-L-cysteine => L-Cysteine + Oxidized glutathione + H+ + Sulfite in the cytosol. S-sulfo-L-cysteine sulfite lyase, no gene assigned.

Genes: k141_123_48, k141_77_27, k141_80_61, k141_35_419, k141_35_420, k141_35_418, k141_116_140, k141_116_146, k141_116_121, k141_116_261, k141_116_268, k141_128_12, k141_65_123, k141_80_65, k141_108_189, k141_116_40, k141_35_426, k141_99_12, k141_30_56, k141_106_8, k141_30_348, k141_35_116, k141_49_48, k141_81_72, k141_116_259, k141_30_213, k141_118_127, k141_35_407, k141_39_17, k141_69_48, k141_98_6, k141_30_315, k141_54_38, k141_94_75, k141_18_37, k141_94_78, k141_35_405, k141_35_406